One subsystem of 16bestgem Phaeodactylum tricornutum, a genome-scale metabolic model of Phaeodactylum tricornutum: 4 reactions and 8 genes.

reaction | equation | compartment | EC | gene rule | PMID
(5Z,13E)-(15S)-9alpha,11alpha-Epidioxy-15-hydroxyprosta-5,13- | prostaglandin H2 → prostaglandin D2 | cytosol | - | (PHATRDRAFT_37658) or (PHATRDRAFT_34976) | -
(5Z,13E)-(15S)-9alpha,11alpha-Epidioxy-15-hydroxyprosta-5,13- | prostaglandin H2 → prostaglandin E2 | cytosol | - | (PHATRDRAFT_42757) or (PHATRDRAFT_30977 and PHATRDRAFT_bd626) | -
(5Z,13E)-(15S)-9alpha,11alpha,15-trihydroxyprosta-5,13- | NADPH + prostaglandin E2 + H+ → prostaglandin F2α + NADP+ | cytosol | - | (PHATRDRAFT_45918) or (PHATRDRAFT_44630) | -
prostamide F synthase | a reduced thioredoxin + prostaglandin H2 → an oxidized thioredoxin + prostaglandin F2α | cytosol | - | PHATRDRAFT_44411 | -

Subsystem: C20 prostanoid biosynthesis